Degradation of aromatic compounds - Oceaniferula spumae
KEGG pathway osu01220
Organism: Oceaniferula spumae (Prokaryotes > Bacteria > Verrucomicrobiota > Oceaniferula)
Projected from a reference pathway through KEGG orthologs, so not all of it need apply to this organism.
Class: Pathway map

[Reactions]
3,4-Dihydroxybenzoate => 3-Carboxy-cis,cis-muconate. 3,4-Dihydroxybenzoate + Oxygen <=> 3-Carboxy-cis,cis-muconate (R01631, EC 1.13.11.3). Catalysed by protocatechuate 3,4-dioxygenase, beta subunit: pcxB (NT6N_29900).
epsilon-Caprolactone => 6-Hydroxyhexanoic acid. epsilon-Caprolactone + H2O <=> 6-Hydroxyhexanoic acid (R03751, EC 3.1.1.17). Catalysed by gluconolactonase: NT6N_22850.
1-Hydroxymethylnaphthalene => 1-Naphthaldehyde. 1-Hydroxymethylnaphthalene + NAD+ <=> 1-Naphthaldehyde + NADH + H+ (R06917, EC 1.1.1.1). Catalysed by S-(hydroxymethyl)glutathione dehydrogenase / alcohol dehydrogenase: adhC (NT6N_35920).
(2-Naphthyl)methanol => 2-Naphthaldehyde. (2-Naphthyl)methanol + NAD+ <=> 2-Naphthaldehyde + NADH + H+ (R06927, EC 1.1.1.1). Catalysed by S-(hydroxymethyl)glutathione dehydrogenase / alcohol dehydrogenase: adhC.
